Homologous recombination - Endosymbiont of Bathymodiolus septemdierum
KEGG pathway ebh03440
Organism: Endosymbiont of Bathymodiolus septemdierum (Prokaryotes > Bacteria > other Gammaproteobacteria > unclassified Gammaproteobacteria)
Projected from a reference pathway through KEGG orthologs, so not all of it need apply to this organism.
Class: Genetic Information Processing > Replication and repair

Homologous recombination (HR) is essential for the accurate repair of DNA double-strand breaks (DSBs), potentially lethal lesions. HR takes place in the late S-G2 phase of the cell cycle and involves the generation of a single-stranded region of DNA, followed by strand invasion, formation of a Holliday junction, DNA synthesis using the intact strand as a template, branch migration and resolution. It is investigated that RecA/Rad51 family proteins play a central role. The breast cancer susceptibility protein Brca2 and the RecQ helicase BLM (Bloom syndrome mutated) are tumor suppressors that maintain genome integrity, at least in part, through HR.

Genes:
ruvC (BSEPE_1066): crossover junction endodeoxyribonuclease RuvC [K01159; EC 3.1.21.10]
dnaB (BSEPE_0500): replicative DNA helicase [K02314; EC 5.6.2.3]
dnaG (BSEPE_0421): DNA primase [K02316; EC 2.7.7.101]
polA (BSEPE_0111): DNA polymerase I [K02335; EC 2.7.7.7]
dnaE (BSEPE_0446): DNA polymerase III subunit alpha [K02337; EC 2.7.7.7]
dnaN (BSEPE_0002): DNA polymerase III subunit beta [K02338; EC 2.7.7.7]
holA (BSEPE_1318): DNA polymerase III subunit delta [K02340; EC 2.7.7.7]
holB (BSEPE_0340): DNA polymerase III subunit delta' [K02341; EC 2.7.7.7]
dnaQ (BSEPE_0981): DNA polymerase III subunit epsilon [K02342; EC 2.7.7.7]
ssb (BSEPE_0942): single-strand DNA-binding protein [K03111]
ruvA (BSEPE_1017): holliday junction DNA helicase RuvA [K03550]
ruvB (BSEPE_1077): Holliday junction DNA helicase RuvB [K03551; EC 5.6.2.4]
recA (BSEPE_0450): recombination protein RecA [K03553]
recX (BSEPE_0451): regulatory protein [K03565]
recO (BSEPE_0797): DNA repair protein RecO (recombination protein O) [K03584]
recF (BSEPE_0003): DNA replication and repair protein RecF [K03629]
recN (BSEPE_1475): DNA repair protein RecN (Recombination protein N) [K03631]
BSEPE_0745: ATP-dependent DNA helicase RecQ [K03654; EC 5.6.2.4]
BSEPE_1208: ATP-dependent DNA helicase RecQ [K03654; EC 5.6.2.4]
BSEPE_0019: ATP-dependent DNA helicase RecG [K03655; EC 5.6.2.4]
BSEPE_0214: ATP-dependent DNA helicase RecG [K03655; EC 5.6.2.4]
uvrD (BSEPE_0587): DNA helicase II / ATP-dependent DNA helicase PcrA [K03657; EC 5.6.2.4]
priA (BSEPE_1329): primosomal protein N' (replication factor Y) (superfamily II helicase) [K04066; EC 5.6.2.4]
recR (BSEPE_0536): recombination protein RecR [K06187]
recJ (BSEPE_0518): single-stranded-DNA-specific exonuclease [K07462; EC 3.1.-.-]
BSEPE_0120: UvrD/REP helicase [K16898; EC 5.6.2.4, 3.1.-.-]
